One subsystem of SRR9275455.asm1 (Gibbons-Lab/2021_microbiome_course_data), a genome-scale metabolic model of an organism or community that the file does not name: 8 reactions and 1 gene.
The model file names no subsystems; reactions are grouped by the subsystem or pathway that their identifiers have in BiGG, VMH, KEGG or MetaCyc, so a group may be only a fragment of its pathway.

1. NADH hydratase
   H2O + NADH => (R)-NADHX  (cytosol)
   Genes: k141_63_139 (can also be spontaneous)

2. NADHX epimerase
   Adenosine 5'-(3-{5-[(2S)-5-carbamoyl-2-hydroxy-3,4-dihydropyridin-1-yl]-5-deoxy-?-D-ribofuranosyl} dihydrogen diphosphate) <=> (R)-NADHX  (cytosol)

3. NADH hydratase
   H2O + NADH => Adenosine 5'-(3-{5-[(2S)-5-carbamoyl-2-hydroxy-3,4-dihydropyridin-1-yl]-5-deoxy-?-D-ribofuranosyl} dihydrogen diphosphate)  (cytosol)
   Genes: k141_63_139 (can also be spontaneous)

4. NADHX dehydratase
   ADP + Adenosine 5'-(3-{5-[(2S)-5-carbamoyl-2-hydroxy-3,4-dihydropyridin-1-yl]-5-deoxy-?-D-ribofuranosyl} dihydrogen diphosphate) => AMP + H+ + NADH + Phosphate  (cytosol)

5. NADPH hydratase
   H2O + NADPH => (R)-NADPHX  (cytosol)
   Genes: k141_63_139 (can also be spontaneous)

6. NADPHX epimerase
   (R)-NADPHX <=> (S)-NADPHX  (cytosol)

7. NADPHX dehydratase
   ADP + (S)-NADPHX => AMP + H+ + NADPH + Phosphate  (cytosol)

8. NADPH hydratase
   H2O + NADPH => (S)-NADPHX  (cytosol)
   Genes: k141_63_139 (can also be spontaneous)

Subsystem: Metabolite Repair